Tepidimicrobiaceae_MAG_08_testmultiplegenomes (TheMEMOLab/SalmonMicrobialGenomeAtlas_SMGA), a genome-scale metabolic model of an organism or community that the file does not name: subsystems with one or two reactions
The model file names no subsystems; reactions are grouped by the subsystem or pathway that their identifiers have in BiGG, VMH, KEGG or MetaCyc, so a group may be only a fragment of its pathway.

(aminomethyl)phosphonate degradation
1. diphosphate phosphohydrolase, EC 3.6.1.1
   H2O + Diphosphate -> H+ + 2 Phosphate  (cytosol)
   Genes: unknown gene

iron reduction and absorption
1. Fe2 plus NAD plus oxidoreductase, EC 1.16.1.7
   H+ + NAD+ + 2 Fe2+ <-> NADH + 2 Iron (Fe3+)  (cytosol)
   Genes: unknown gene

Riboflavin metabolism
1. ATP riboflavin 5 phosphotransferase, EC 2.7.1.26
   ATP + Riboflavin <-> H+ + ADP + FMN  (cytosol)
   Genes: Tepidimicrobiaceae_MAG_08__testmultiplegenomes.RAST.CDS.1498
2. ATP FMN adenylyltransferase, EC 2.7.7.2
   ATP + FMN -> Diphosphate + FAD  (cytosol)
   Genes: Tepidimicrobiaceae_MAG_08__testmultiplegenomes.RAST.CDS.1498

Vitamin B6 metabolism
1. Pyridoxal 5 phosphate synthase
   L-Glutamine + Glyceraldehyde 3-phosphate + D-Ribulose 5-phosphate -> 3 H2O + H+ + Phosphate + Pyridoxal 5'-phosphate + L-Glutamate  (cytosol)
   Genes: unknown gene
2. pyridoxal 5 phosphate phosphohydrolase, EC 3.1.3.74
   H2O + Pyridoxal 5'-phosphate -> Phosphate + Pyridoxal  (cytosol)
   Genes: Tepidimicrobiaceae_MAG_08__testmultiplegenomes.RAST.CDS.1780

Pyruvate metabolism
1. oxaloacetate carboxy lyase pyruvate forming, EC 1.1.1.38, 1.1.1.40, 4.1.1.112
   H+ + Oxaloacetate -> CO2 + Pyruvate  (cytosol)
   Genes: Tepidimicrobiaceae_MAG_08__testmultiplegenomes.RAST.CDS.290
2. ATP pyruvate water phosphotransferase, EC 2.7.9.2
   ATP + H2O + Pyruvate -> 3 H+ + Phosphate + AMP + Phosphoenolpyruvate  (cytosol)
   Genes: Tepidimicrobiaceae_MAG_08__testmultiplegenomes.RAST.CDS.823

pyruvate fermentation to acetate and lactate I
1. pyruvate NAD plus 2 oxidoreductase CoA acetylating, EC 1.2.1.-, 1.2.1.M10, 1.2.4.1
   NAD+ + CoA + Pyruvate -> NADH + CO2 + Acetyl-CoA  (cytosol)
   Genes: Tepidimicrobiaceae_MAG_08__testmultiplegenomes.RAST.CDS.864

superoxide radicals degradation
1. superoxide superoxide oxidoreductase, EC 1.15.1.1
   Hydrogen peroxide + O2 -> 2 H+ + 2 Superoxide anion  (cytosol)
   Genes: Tepidimicrobiaceae_MAG_08__testmultiplegenomes.RAST.CDS.813

Pentose and glucuronate interconversions
1. UTP alpha D glucose 1 phosphate uridylyltransferase, EC 2.7.7.9
   UTP + D-Glucose 1-phosphate -> Diphosphate + UDPglucose  (cytosol)
   Genes: Tepidimicrobiaceae_MAG_08__testmultiplegenomes.RAST.CDS.755 or Tepidimicrobiaceae_MAG_08__testmultiplegenomes.RAST.CDS.73

Galactose metabolism
1. UDP glucose 4 epimerase, EC 5.1.3.2
   UDPglucose <-> UDPgalactose  (cytosol)
   Genes: Tepidimicrobiaceae_MAG_08__testmultiplegenomes.RAST.CDS.74 or Tepidimicrobiaceae_MAG_08__testmultiplegenomes.RAST.CDS.181
2. ATP D tagatose 6 phosphate 1 phosphotransferase, EC 2.7.1.11, 2.7.1.144, 2.7.1.56
   ATP + D-Tagatose 6-phosphate <-> H+ + ADP + D-Tagatose 1,6-biphosphate  (cytosol)
   Genes: Tepidimicrobiaceae_MAG_08__testmultiplegenomes.RAST.CDS.703

Taurine and hypotaurine metabolism
1. ATP acetate phosphotransferase, EC 2.7.2.1, 2.7.2.15
   ATP + Acetate <-> ADP + Acetyl phosphate  (cytosol)
   Genes: Tepidimicrobiaceae_MAG_08__testmultiplegenomes.RAST.CDS.1319

Citrate cycle (TCA cycle)
1. Pyruvate carbon dioxide ligase ADP forming, EC 6.4.1.1
   ATP + Pyruvate + Bicarbonate <-> H+ + ADP + Phosphate + Oxaloacetate  (cytosol)
   Genes: Tepidimicrobiaceae_MAG_08__testmultiplegenomes.RAST.CDS.1547
2. 2 oxoglutarate ferredoxin oxidoreductase decarboxylating, EC 1.2.7.3
   CoA + 2-Oxoglutarate + 2 Oxidized ferredoxin -> H+ + CO2 + Succinyl-CoA + 2 Reduced ferredoxin  (cytosol)
   Genes: (Tepidimicrobiaceae_MAG_08__testmultiplegenomes.RAST.CDS.1952 or Tepidimicrobiaceae_MAG_08__testmultiplegenomes.RAST.CDS.1245 or Tepidimicrobiaceae_MAG_08__testmultiplegenomes.RAST.CDS.1247 or Tepidimicrobiaceae_MAG_08__testmultiplegenomes.RAST.CDS.1543) or (Tepidimicrobiaceae_MAG_08__testmultiplegenomes.RAST.CDS.1247 or Tepidimicrobiaceae_MAG_08__testmultiplegenomes.RAST.CDS.1545 or Tepidimicrobiaceae_MAG_08__testmultiplegenomes.RAST.CDS.1950 or Tepidimicrobiaceae_MAG_08__testmultiplegenomes.RAST.CDS.1245) or (Tepidimicrobiaceae_MAG_08__testmultiplegenomes.RAST.CDS.1546 or Tepidimicrobiaceae_MAG_08__testmultiplegenomes.RAST.CDS.1949) or (Tepidimicrobiaceae_MAG_08__testmultiplegenomes.RAST.CDS.1246 or Tepidimicrobiaceae_MAG_08__testmultiplegenomes.RAST.CDS.1544 or Tepidimicrobiaceae_MAG_08__testmultiplegenomes.RAST.CDS.1951)

D-Alanine metabolism
1. alanine racemase, EC 5.1.1.1
   L-Alanine <-> D-Alanine  (cytosol)
   Genes: (Tepidimicrobiaceae_MAG_08__testmultiplegenomes.RAST.CDS.1717 or Tepidimicrobiaceae_MAG_08__testmultiplegenomes.RAST.CDS.415) or Tepidimicrobiaceae_MAG_08__testmultiplegenomes.RAST.CDS.1256
2. D alanine D alanine ligase ADP forming, EC 6.3.2.4
   ATP + 2 D-Alanine -> H+ + ADP + Phosphate + D-Alanyl-D-alanine  (cytosol)
   Genes: Tepidimicrobiaceae_MAG_08__testmultiplegenomes.RAST.CDS.1432 or Tepidimicrobiaceae_MAG_08__testmultiplegenomes.RAST.CDS.476

Glutathione metabolism
1. glutathione gamma glutamylaminopeptidase, EC 2.3.2.2, 3.4.19.13
   H2O + Reduced glutathione <-> L-Glutamate + Cys Gly  (cytosol)
   Genes: Tepidimicrobiaceae_MAG_08__testmultiplegenomes.RAST.CDS.1809
2. L cysteinylglycine dipeptidase, EC 3.4.11.1, 3.4.11.2, 3.4.11.23
   H2O + Cys Gly <-> Glycine + L-Cysteine  (cytosol)
   Genes: Tepidimicrobiaceae_MAG_08__testmultiplegenomes.RAST.CDS.426 or Tepidimicrobiaceae_MAG_08__testmultiplegenomes.RAST.CDS.162 or (Tepidimicrobiaceae_MAG_08__testmultiplegenomes.RAST.CDS.1233 or Tepidimicrobiaceae_MAG_08__testmultiplegenomes.RAST.CDS.1358 or Tepidimicrobiaceae_MAG_08__testmultiplegenomes.RAST.CDS.1235 or Tepidimicrobiaceae_MAG_08__testmultiplegenomes.RAST.CDS.1234) or Tepidimicrobiaceae_MAG_08__testmultiplegenomes.RAST.CDS.162

Phenylalanine metabolism
1. L Phenylalanine 2 oxoglutarate aminotransferase, EC 2.6.1.1, 2.6.1.5, 2.6.1.57
   2-Oxoglutarate + L-Phenylalanine <-> L-Glutamate + Phenylpyruvate  (cytosol)
   Genes: (Tepidimicrobiaceae_MAG_08__testmultiplegenomes.RAST.CDS.624 and Tepidimicrobiaceae_MAG_08__testmultiplegenomes.RAST.CDS.624) or (Tepidimicrobiaceae_MAG_08__testmultiplegenomes.RAST.CDS.1182 or Tepidimicrobiaceae_MAG_08__testmultiplegenomes.RAST.CDS.1520)

Glycerophospholipid metabolism
1. sn Glycerol 3 phosphate NAD plus 2 oxidoreductase, EC 1.1.1.8, 1.1.1.94
   NAD+ + Glycerol 3-phosphate <-> H+ + NADH + Dihydroxyacetone phosphate  (cytosol)
   Genes: Tepidimicrobiaceae_MAG_08__testmultiplegenomes.RAST.CDS.1409
2. sn Glycerol 3 phosphate NADP plus 2 oxidoreductase, EC 1.1.1.94
   NADP+ + Glycerol 3-phosphate <-> H+ + NADPH + Dihydroxyacetone phosphate  (cytosol)
   Genes: Tepidimicrobiaceae_MAG_08__testmultiplegenomes.RAST.CDS.1409

Propanoate metabolism
1. S methylmalonyl CoA carboxy lyase propanoyl CoA forming, EC 4.1.1.41, 4.1.1.94, 7.2.4.3
   H+ + mmcoa_S -> CO2 + Propanoyl-CoA  (cytosol)
   Genes: Tepidimicrobiaceae_MAG_08__testmultiplegenomes.RAST.CDS.92
2. glycerone phosphate phosphate lyase methylglyoxal forming, EC 4.2.3.3
   Dihydroxyacetone phosphate -> Phosphate + Methylglyoxal  (cytosol)
   Genes: Tepidimicrobiaceae_MAG_08__testmultiplegenomes.RAST.CDS.1946

glycerol degradation V
1. Phosphoenolpyruvate glycerone phosphotransferase, EC 2.7.1.121
   Phosphoenolpyruvate + Dihydroxyacetone <-> Pyruvate + Dihydroxyacetone phosphate  (cytosol)
   Genes: Tepidimicrobiaceae_MAG_08__testmultiplegenomes.RAST.CDS.1002

Carbon fixation in photosynthetic organisms
1. D Fructose 6 phosphate D glyceraldehyde 3 phosphate glycolaldehyde transferase, EC 2.2.1.1
   D-Fructose 6-phosphate + Glyceraldehyde 3-phosphate <-> D-Erythrose 4-phosphate + D-Xylulose 5-phosphate  (cytosol)
   Genes: Tepidimicrobiaceae_MAG_08__testmultiplegenomes.RAST.CDS.1704 or Tepidimicrobiaceae_MAG_08__testmultiplegenomes.RAST.CDS.1705
2. Sedoheptulose 1 7 bisphosphate D glyceraldehyde 3 phosphate lyase, EC 4.1.2.-, 4.1.2.13
   Sedoheptulose 1,7-bisphosphate <-> Dihydroxyacetone phosphate + D-Erythrose 4-phosphate  (cytosol)
   Genes: Tepidimicrobiaceae_MAG_08__testmultiplegenomes.RAST.CDS.1474

Biotin metabolism
1. biotin CoA ligase AMP forming, EC 6.2.1.11, 6.3.4.10, 6.3.4.11
   ATP + Biotin -> Diphosphate + Biotinyl 5 AMP  (cytosol)
   Genes: Tepidimicrobiaceae_MAG_08__testmultiplegenomes.RAST.CDS.30
2. Biotinyl 5 AMP apo carboxylase ligase AMP forming, EC 6.3.4.10, 6.3.4.11, 6.3.4.15
   Biotinyl 5 AMP + Apocarboxylase (Lys residue) <-> H+ + AMP + Holocarboxylase (biotin covalent bound to Lys residue of apoC)  (cytosol)
   Genes: Tepidimicrobiaceae_MAG_08__testmultiplegenomes.RAST.CDS.30

Valine, leucine and isoleucine biosynthesis
1. R01652
   H+ + 3-Carboxy-4-methyl-2-oxopentanoate -> CO2 + 4-Methyl-2-oxopentanoate  (cytosol)
   Genes: unknown gene

sedoheptulose bisphosphate bypass
1. ATP Sedoheptulose 7 phosphate 1 phosphotransferase, EC 2.7.1.11
   ATP + Sedoheptulose 7-phosphate -> H+ + ADP + Sedoheptulose 1,7-bisphosphate  (cytosol)
   Genes: Tepidimicrobiaceae_MAG_08__testmultiplegenomes.RAST.CDS.703

Sulfur metabolism
1. thiosulfate cyanide sulfurtranserase, EC 2.8.1.1
   Thiosulfate + Hydrogen cyanide <-> H+ + Sulfite + Thiocyanate  (cytosol)
   Genes: Tepidimicrobiaceae_MAG_08__testmultiplegenomes.RAST.CDS.1229
2. adenosine 3 5 bisphosphate sulfite oxidized thioredoxin oxidoreductase 3 phosphoadenosine 5 phosphosulfate forming, EC 1.8.4.8
   Reduced thioredoxin + 3'-Phosphoadenylyl sulfate -> H+ + Adenosine 3',5'-bisphosphate + Sulfite + Oxidized thioredoxin  (cytosol)
   Genes: Tepidimicrobiaceae_MAG_08__testmultiplegenomes.RAST.CDS.1784

L-lysine biosynthesis I
1. L Aspartate 4 semialdehyde hydro lyase adding pyruvate and cyclizing, EC 4.2.1.52
   Pyruvate + L-Aspartate 4-semialdehyde -> 2 H2O + H+ + 2,3-Dihydrodipicolinate  (cytosol)
   Genes: Tepidimicrobiaceae_MAG_08__testmultiplegenomes.RAST.CDS.1379

Butanoate metabolism
1. R03544, EC 1.1.1.-
   H+ + NADH + Butanal -> NAD+ + Butanol  (cytosol)
   Genes: Tepidimicrobiaceae_MAG_08__testmultiplegenomes.RAST.CDS.1993

Selenocompound metabolism
1. ATP selenide water phosphotransferase, EC 2.7.9.3
   ATP + H2O + Selenide -> 2 H+ + Phosphate + AMP + Selenophosphate  (cytosol)
   Genes: Tepidimicrobiaceae_MAG_08__testmultiplegenomes.RAST.CDS.577

Cyanoamino acid metabolism
1. 5 Glutamyl peptide amino acid 5 glutamyltransferase, EC 2.3.2.2
   L-Glutamate + L-3-Cyanoalanine <-> H2O + Gamma-Glutamyl-beta-cyanoalanine  (cytosol)
   Genes: Tepidimicrobiaceae_MAG_08__testmultiplegenomes.RAST.CDS.1809

Lysine degradation
1. R04175
   6-Amino-2-oxohexanoate -> H2O + H+ + Delta1-Piperideine-2-carboxylate  (cytosol)
   Genes: unknown gene

Tryptophan metabolism
1. R04293
   2 Amino 3 carboxymuconate semialdehyde -> H2O + Quinolinate  (cytosol)
   Genes: unknown gene

rubber biosynthesis
1. Farnesyl diphosphate Isopentenyl diphosphate farnesyl cistransferase, EC 2.5.1.-
   Isopentenyl diphosphate + Farnesyl diphosphate -> H+ + Diphosphate + Trans,trans,cis-Geranylgeranyl diphosphate  (cytosol)
   Genes: Tepidimicrobiaceae_MAG_08__testmultiplegenomes.RAST.CDS.239

poly(ribitol phosphate) wall teichoic acid biosynthesis I (B. subtilis)
1. UDP N acetyl D mannosamine N acetyl beta D glucosaminyldiphosphoundecaprenol beta 1 4 N acetylmannosaminyltransferase, EC 2.4.1.187
   UDP-N-acetyl-D-mannosamine + Undecaprenyl diphospho N-acetyl-glucosamine <-> UDP + acbdma14gapuc  (cytosol)
   Genes: Tepidimicrobiaceae_MAG_08__testmultiplegenomes.RAST.CDS.1707

ophiobolin F biosynthesis
1. geranylgeranyl diphosphate isopentenyl diphosphate transtransferase, EC 2.5.1.81
   Isopentenyl diphosphate + Geranylgeranyl diphosphate -> H+ + Diphosphate + All trans Pentaprenyl diphosphate  (cytosol)
   Genes: Tepidimicrobiaceae_MAG_08__testmultiplegenomes.RAST.CDS.1730

S-adenosyl-L-methionine cycle I
1. S ribosylhomocysteine lyase, EC 4.4.1.21
   S-Ribosyl-L-homocysteine -> 4,5-dihydroxy-2,3-pentanedione + L-Homocysteine  (cytosol)
   Genes: Tepidimicrobiaceae_MAG_08__testmultiplegenomes.RAST.CDS.912

Lipoic acid metabolism
1. ATP lipoate adenylyltransferase, EC 2.7.7.63
   ATP + Lipoate -> Diphosphate + Lipoyl-AMP(1-)  (cytosol)
   Genes: Tepidimicrobiaceae_MAG_08__testmultiplegenomes.RAST.CDS.416
2. ATP lipoate adenylyltransferase, EC 2.7.7.63
   ATP + Lipoate -> Diphosphate + Lipoyl-AMP(1-)  (cytosol)
   Genes: Tepidimicrobiaceae_MAG_08__testmultiplegenomes.RAST.CDS.416

9-decynoate biosynthesis
1. acyl acyl carrier protein synthetase n C10 0, EC 6.2.1.20
   ATP + ACP + Decanoate (n-C10:0) -> H+ + Diphosphate + AMP + Decanoyl-ACP (n-C10:0ACP)  (cytosol)
   Genes: Tepidimicrobiaceae_MAG_08__testmultiplegenomes.RAST.CDS.1323 or Tepidimicrobiaceae_MAG_08__testmultiplegenomes.RAST.CDS.1961

enterobacterial common antigen biosynthesis
1. UDP N acetyl D glucosamine undecaprenyl phosphate N acetyl D glucosamine phosphotransferase, EC 2.7.8.33
   UDP-N-acetyl-D-glucosamine + Undecaprenyl phosphate <-> UMP + Undecaprenyl diphospho N-acetyl-glucosamine  (cytosol)
   Genes: Tepidimicrobiaceae_MAG_08__testmultiplegenomes.RAST.CDS.1255 or Tepidimicrobiaceae_MAG_08__testmultiplegenomes.RAST.CDS.1562

muropeptide degradation
1. RXN0 5228c, EC 5.1.1.-, 5.1.1.20
   L-alanine-D-glutamate <-> L-alanine-L-glutamate  (cytosol)
   Genes: Tepidimicrobiaceae_MAG_08__testmultiplegenomes.RAST.CDS.1846

superpathway of chorismate metabolism
1. 1 4 dihydroxy 2 naphthoate octaprenyltransferase, EC 2.5.1.74
   1,4-Dihydroxy-2-naphthoate + All-trans-Octaprenyl diphosphate -> Diphosphate + CO2 + 2-Demethylmenaquinol 8  (cytosol)
   Genes: unknown gene
2. ADOMET DMK METHYLTRANSFER RXNc, EC 2.1.1.163
   S-Adenosyl-L-methionine + 2-Demethylmenaquinol 8 -> H+ + S-Adenosyl-L-homocysteine + Menaquinol 8  (cytosol)
   Genes: unknown gene

ATP biosynthesis
1. F1 ATPase, EC 3.6.3.14, 7.1.2.2
   ADP [cytosol] + Phosphate [cytosol] + 4 H+ [extracellular space] <-> ATP [cytosol] + H2O [cytosol] + 3 H+ [cytosol]
   Genes: Tepidimicrobiaceae_MAG_08__testmultiplegenomes.RAST.CDS.396 or (Tepidimicrobiaceae_MAG_08__testmultiplegenomes.RAST.CDS.400 and Tepidimicrobiaceae_MAG_08__testmultiplegenomes.RAST.CDS.399 and Tepidimicrobiaceae_MAG_08__testmultiplegenomes.RAST.CDS.402 and Tepidimicrobiaceae_MAG_08__testmultiplegenomes.RAST.CDS.401) or Tepidimicrobiaceae_MAG_08__testmultiplegenomes.RAST.CDS.395

Lipid A-core biosynthesis (E. coli K-12)
1. RXN0 5118c, EC 2.4.-.-
   3 H+ + ADP-L-glycero-D-manno-heptose + KDO(2)-lipid (A) -> ADP + Heptosyl-kdo2-lipidA  (cytosol)
   Genes: unknown gene
2. RXN0 5061c, EC 2.-.-.-
   ADP-L-glycero-D-manno-heptose + Heptosyl-kdo2-lipidA -> ADP + Heptosyl-heptosyl-kdo2-lipidA  (cytosol)
   Genes: unknown gene

S-methyl-5'-thioadenosine degradation III
1. S methyl 5 thioadenosine amidohydrolase, EC 3.5.4.31
   H2O + H+ + 5-Methylthioadenosine -> Ammonium + 5'-Deoxy-5'-methylthioinosine  (cytosol)
   Genes: Tepidimicrobiaceae_MAG_08__testmultiplegenomes.RAST.CDS.412 or (Tepidimicrobiaceae_MAG_08__testmultiplegenomes.RAST.CDS.412 or Tepidimicrobiaceae_MAG_08__testmultiplegenomes.RAST.CDS.272)

thiamine diphosphate biosynthesis I (E. coli)
1. thiamin phosphate synthase, EC 2.5.1.3
   2 H+ + 2-Methyl-4-amino-5-hydroxymethylpyrimidine diphosphate + 2-[(2R,5Z)-2-Carboxy-4-methylthiazol-5(2H)-ylidene]ethyl phosphate -> Diphosphate + CO2 + Thiamin monophosphate  (cytosol)
   Genes: Tepidimicrobiaceae_MAG_08__testmultiplegenomes.RAST.CDS.299

L-lysine degradation VII
1. RXN 8243c
   Hydrogen peroxide + 6-Amino-2-oxohexanoate -> H2O + CO2 + 5-Aminopentanoate  (cytosol)
   Genes: unknown gene

cytidylyl molybdenum cofactor biosynthesis
1. molybdenum cofactor cytidylyltransferase, EC 2.7.7.76
   CTP + Mo-molybdopterin <-> Diphosphate + MCD  (cytosol)
   Genes: Tepidimicrobiaceae_MAG_08__testmultiplegenomes.RAST.CDS.1761

UDP-N-acetyl-beta-L-fucosamine biosynthesis
1. UDP 2 acetamido 2 6 dideoxy beta L talose 2 epimerase, EC 5.1.3.28
   UDP-2-acetamido-2,6-dideoxy-beta-L-talose <-> UDP-2-acetamido-2,6-dideoxy-L-galactose(2-)  (cytosol)
   Genes: Tepidimicrobiaceae_MAG_08__testmultiplegenomes.RAST.CDS.463

methylerythritol phosphate pathway I
1. R_rxn43581, EC 1.17.7.3
   H2O + 1-hydroxy-2-methyl-2-(E)-butenyl 4-diphosphate + Oxidized-flavodoxins <-> 2 H+ + 2-C-methyl-D-erythritol 2,4-cyclodiphosphate + Reduced-flavodoxins  (cytosol)
   Genes: Tepidimicrobiaceae_MAG_08__testmultiplegenomes.RAST.CDS.242

molybdenum cofactor biosynthesis
1. R_rxn45425, EC 4.1.99.22
   S-Adenosyl-L-methionine + GTP + A(H2) <-> H+ + L-Methionine + 5'-Deoxyadenosine + an oxidized electron carrier + (8S)-3',8-cyclo-7,8-dihydroguanosine 5'-triphosphate  (cytosol)
   Genes: Tepidimicrobiaceae_MAG_08__testmultiplegenomes.RAST.CDS.604
2. R_rxn45996, EC 4.6.1.17
   H2O + (8S)-3',8-cyclo-7,8-dihydroguanosine 5'-triphosphate <-> Diphosphate + 8-amino-2,12,12-trihydroxy-4,4a,5a,6,9,10,11,11a,12,12a-decahydro-[1,3,2]dioxaphosphinino[4',5':5,6]pyrano[3,2-g]pteridine 2-oxide  (cytosol)
   Genes: Tepidimicrobiaceae_MAG_08__testmultiplegenomes.RAST.CDS.605

methanogenesis from H2 and CO2
1. R_rxn46184, EC 1.2.7.12
   H2O + 2 Oxidized ferredoxin + Formyl-methanofurans <-> H+ + CO2 + 2 Reduced ferredoxin + Methanofurans  (cytosol)
   Genes: Tepidimicrobiaceae_MAG_08__testmultiplegenomes.RAST.CDS.1092